# Metabolic pathways - Citromicrobium sp. JL477 (part 2 of 3)
KEGG pathway cij01100
Organism: Citromicrobium sp. JL477 (Prokaryotes > Bacteria > Alphaproteobacteria > Citromicrobium)
The steps and any description are KEGG's general ones. This genome's genes are matched to them by orthology.
Only part of this genome's gene assignments is listed here.

Glycolysis (Embden-Meyerhof pathway), glucose => pyruvate (module M00001, partly present):
1. alpha-D-Glucose <=> alpha-D-Glucose 6-phosphate. ATP + alpha-D-Glucose <=> ADP + alpha-D-Glucose 6-phosphate (R01786, EC 2.7.1.2). Catalysed by glucokinase: WG74_05360.
2. alpha-D-Glucose 6-phosphate <=> D-Fructose 6-phosphate (R13199, EC 5.3.1.9). Catalysed by glucose-6-phosphate isomerase: WG74_11565.
3. D-Fructose 6-phosphate <=> D-Fructose 1,6-bisphosphate. Reaction R00756 or R05805.
4. D-Fructose 1,6-bisphosphate <=> Glycerone phosphate + D-Glyceraldehyde 3-phosphate. Reaction R01068.
5. Glycerone phosphate <=> D-Glyceraldehyde 3-phosphate. Reaction R01015 (WG74_10735), as in step 6 of module M00003.
6. D-Glyceraldehyde 3-phosphate <=> 3-Phospho-D-glyceroyl phosphate. Reaction R01061 (gapA), as in step 5 of module M00003.
7. 3-Phospho-D-glyceroyl phosphate <=> 3-Phospho-D-glycerate. Reaction R01512 (pgk), as in step 4 of module M00003.
8. 3-Phospho-D-glycerate <=> 2-Phospho-D-glycerate. Reaction R01518 (gpmA), as in step 3 of module M00003.
9. 2-Phospho-D-glycerate <=> Phosphoenolpyruvate. Reaction R00658 (eno), as in step 2 of module M00003.
10. Phosphoenolpyruvate <=> Pyruvate. Reaction R00200.

De novo pyrimidine biosynthesis, glutamine (+ PRPP) => UMP (module M00051, partly present):
1. L-Glutamine <=> Carbamoyl phosphate. 2 ATP + L-Glutamine + HCO3- + H2O <=> 2 ADP + Orthophosphate + L-Glutamate + Carbamoyl phosphate (R00575, EC 6.3.5.5). Catalysed by carbamoyl-phosphate synthase large subunit: WG74_10005; carbamoyl-phosphate synthase small subunit: WG74_10020.
2. Carbamoyl phosphate <=> N-Carbamoyl-L-aspartate. Carbamoyl phosphate + L-Aspartate <=> Orthophosphate + N-Carbamoyl-L-aspartate (R01397, EC 2.1.3.2). Catalysed by aspartate carbamoyltransferase catalytic subunit: pyrB (WG74_06945).
3. N-Carbamoyl-L-aspartate <=> (S)-Dihydroorotate. (S)-Dihydroorotate + H2O <=> N-Carbamoyl-L-aspartate (R01993, EC 3.5.2.3). Catalysed by dihydroorotase: WG74_06950, WG74_08920.
4. (S)-Dihydroorotate <=> Orotate. (S)-Dihydroorotate + Quinone <=> Orotate + Hydroquinone (R01868, EC 1.3.5.2). Catalysed by dihydroorotate dehydrogenase: WG74_03165.
5. Orotate + 5-Phospho-alpha-D-ribose 1-diphosphate <=> Orotidine 5'-phosphate. Orotidine 5'-phosphate + Diphosphate <=> Orotate + 5-Phospho-alpha-D-ribose 1-diphosphate (R01870, EC 2.4.2.10). Catalysed by orotate phosphoribosyltransferase: WG74_08800.
6. Orotidine 5'-phosphate <=> UMP. Orotidine 5'-phosphate <=> UMP + CO2 (R00965, EC 4.1.1.23). Catalysed by orotidine-5'-phosphate decarboxylase: WG74_13670.

Leucine degradation, leucine => acetoacetate + acetyl-CoA (module M00036, partly present):
1. L-Leucine <=> 4-Methyl-2-oxopentanoate. L-Leucine + 2-Oxoglutarate <=> 4-Methyl-2-oxopentanoate + L-Glutamate (R01090, EC 2.6.1.42). Catalysed by branched-chain amino acid aminotransferase: WG74_14410.
2. 4-Methyl-2-oxopentanoate + Enzyme N6-(lipoyl)lysine => [Dihydrolipoyllysine-residue (2-methylpropanoyl)transferase] S-(3-methylbutanoyl)dihydrolipoyllysine. 4-Methyl-2-oxopentanoate + Thiamin diphosphate <=> 3-Methyl-1-hydroxybutyl-ThPP + CO2 (R07601, EC 1.2.4.4). Catalysed by 2-oxoisovalerate dehydrogenase E1 component subunit alpha: WG74_10500; 2-oxoisovalerate dehydrogenase E1 component subunit beta: WG74_10495. Then: 3-Methyl-1-hydroxybutyl-ThPP + Enzyme N6-(lipoyl)lysine <=> [Dihydrolipoyllysine-residue (2-methylpropanoyl)transferase] S-(3-methylbutanoyl)dihydrolipoyllysine + Thiamin diphosphate (R07602, EC 1.2.4.4). Catalysed by 2-oxoisovalerate dehydrogenase E1 component subunit alpha: WG74_10500; 2-oxoisovalerate dehydrogenase E1 component subunit beta: WG74_10495.
3. [Dihydrolipoyllysine-residue (2-methylpropanoyl)transferase] S-(3-methylbutanoyl)dihydrolipoyllysine <=> 3-Methylbutanoyl-CoA + Enzyme N6-(dihydrolipoyl)lysine. 3-Methylbutanoyl-CoA + Enzyme N6-(dihydrolipoyl)lysine <=> CoA + [Dihydrolipoyllysine-residue (2-methylpropanoyl)transferase] S-(3-methylbutanoyl)dihydrolipoyllysine (R04097, EC 2.3.1.168). Catalysed by 2-oxoisovalerate dehydrogenase E2 component (dihydrolipoyl transacylase): WG74_10490.
4. Enzyme N6-(dihydrolipoyl)lysine <=> Enzyme N6-(lipoyl)lysine. Reaction R07618 (WG74_09490, WG74_14085), as in step 3 of module M00011.
5. From the product of step 3: 3-Methylbutanoyl-CoA <=> 3-Methylcrotonyl-CoA. 3-Methylbutanoyl-CoA + FAD <=> 3-Methylcrotonyl-CoA + FADH2 (R04095, EC 1.3.8.7). Catalysed by acyl-CoA dehydrogenase: WG74_12910.
6. 3-Methylcrotonyl-CoA <=> 3-Methylglutaconyl-CoA. Reaction R04138.
7. 3-Methylglutaconyl-CoA <=> (S)-3-Hydroxy-3-methylglutaryl-CoA. Reaction R02085.
8. (S)-3-Hydroxy-3-methylglutaryl-CoA <=> Acetoacetate. Reaction R01360.

Guanine ribonucleotide biosynthesis, IMP => GDP,GTP (module M00050, partly present):
1. IMP <=> Xanthosine 5'-phosphate. Reaction R01130.
2. Xanthosine 5'-phosphate <=> GMP. ATP + Xanthosine 5'-phosphate + Ammonia <=> AMP + Diphosphate + GMP (R01230, EC 6.3.5.2). Catalysed by GMP synthase (glutamine-hydrolysing): guaA (WG74_00305). Alternatively: ATP + Xanthosine 5'-phosphate + L-Glutamine + H2O <=> AMP + Diphosphate + GMP + L-Glutamate (R01231, EC 6.3.5.2). Catalysed by GMP synthase (glutamine-hydrolysing): guaA.
3. GMP <=> GDP. Reaction R00332.
4. GDP <=> GTP. ATP + GDP <=> ADP + GTP (R00330, EC 2.7.4.6). Catalysed by nucleoside-diphosphate kinase: ndk.

Biotin biosynthesis, pimeloyl-ACP/CoA => biotin (module M00123, partly present):
1. Pimeloyl-[acyl-carrier protein] <=> 8-Amino-7-oxononanoate. Pimeloyl-[acyl-carrier protein] + L-Alanine <=> 8-Amino-7-oxononanoate + Acyl-carrier protein + CO2 (R10124, EC 2.3.1.47). Catalysed by 8-amino-7-oxononanoate synthase: WG74_02060.
2. New starting compound: Pimeloyl-CoA <=> 8-Amino-7-oxononanoate. Pimeloyl-CoA + L-Alanine <=> 8-Amino-7-oxononanoate + CoA + CO2 (R03210, EC 2.3.1.47). Catalysed by 8-amino-7-oxononanoate synthase: WG74_02060.
3. 8-Amino-7-oxononanoate <=> 7,8-Diaminononanoate. Reaction R03231.
4. 7,8-Diaminononanoate <=> Dethiobiotin. Reaction R03182.
5. Dethiobiotin <=> Biotin. Dethiobiotin + Sulfur donor + 2 S-Adenosyl-L-methionine + 2 e- + 2 H+ <=> Biotin + 2 L-Methionine + 2 5'-Deoxyadenosine (R01078, EC 2.8.1.6). Catalysed by biotin synthase: WG74_11490.

Isoleucine biosynthesis, pyruvate => 2-oxobutanoate (module M00535, partly present):
1. Pyruvate <=> (R)-2-Methylmalate. Reaction R07399.
2. (R)-2-Methylmalate <=> 2-Methylmaleate. (R)-2-Methylmalate <=> 2-Methylmaleate + H2O (R03896, EC 4.2.1.35). Catalysed by 3-isopropylmalate/(R)-2-methylmalate dehydratase large subunit: WG74_04035, WG74_12000; 3-isopropylmalate/(R)-2-methylmalate dehydratase small subunit: WG74_04040, WG74_11995.
3. 2-Methylmaleate <=> D-erythro-3-Methylmalate. 2-Methylmaleate + H2O <=> D-erythro-3-Methylmalate (R03898, EC 4.2.1.35). Catalysed by 3-isopropylmalate/(R)-2-methylmalate dehydratase large subunit: WG74_04035, WG74_12000; 3-isopropylmalate/(R)-2-methylmalate dehydratase small subunit: WG74_04040, WG74_11995.
4. D-erythro-3-Methylmalate <=> 2-Oxobutanoate. 2-Oxobutanoate + CO2 + NADH + H+ <=> D-erythro-3-Methylmalate + NAD+ (R00994, EC 1.1.1.85). Catalysed by 3-isopropylmalate dehydrogenase: WG74_04045.

Glycine cleavage system (module M00621, partly present):
1. Glycine + Lipoylprotein <=> [Protein]-S8-aminomethyldihydrolipoyllysine + CO2. Reaction R03425.
2. [Protein]-S8-aminomethyldihydrolipoyllysine + Tetrahydrofolate <=> Dihydrolipoylprotein + 5,10-Methylenetetrahydrofolate + Ammonia (R04125, EC 2.1.2.10). Catalysed by glycine cleavage system T protein (aminomethyltransferase): WG74_04145.
3. Dihydrolipoylprotein <=> Lipoylprotein. Dihydrolipoylprotein + NAD+ <=> Lipoylprotein + NADH + H+ (R03815, EC 1.8.1.4). Catalysed by dihydrolipoyl dehydrogenase: WG74_09490, WG74_14085.
4. From the substrate of step 2: Glycine + Tetrahydrofolate <=> Ammonia + 5,10-Methylenetetrahydrofolate. Glycine + Tetrahydrofolate + NAD+ <=> 5,10-Methylenetetrahydrofolate + Ammonia + CO2 + NADH + H+ (R01221, EC 1.4.1.27). Catalysed by dihydrolipoyl dehydrogenase: WG74_09490, WG74_14085; glycine cleavage system T protein (aminomethyltransferase): WG74_04145.

Further reactions:
- Acetyl-CoA <=> Malonyl-CoA. ATP + Acetyl-CoA + HCO3- <=> ADP + Orthophosphate + Malonyl-CoA (R00742, EC 6.4.1.2). Catalysed by acetyl-CoA carboxylase, biotin carboxylase subunit: WG74_09190; acetyl-CoA carboxylase carboxyl transferase subunit alpha: WG74_11440; acetyl-CoA carboxylase carboxyl transferase subunit beta: WG74_13720; acetyl-CoA carboxylase biotin carboxyl carrier protein: WG74_09195.
- 3-Oxopropanoate <=> 3-Hydroxypropanoate. 3-Hydroxypropanoate + NADP+ <=> 3-Oxopropanoate + NADPH + H+ (R09289, EC 1.1.1.-). Catalysed by 3-hydroxypropanoate dehydrogenase: WG74_14690.
- 3-Hydroxypropionyl-CoA <=> Propenoyl-CoA. 3-Hydroxypropionyl-CoA <=> Propenoyl-CoA + H2O (R03045, EC 4.2.1.17). Catalysed by enoyl-CoA hydratase: WG74_04180.
- 2-Methylfumaryl-CoA <=> 3-Methylfumaryl-CoA (R09283, EC 5.4.1.3). Catalysed by 2-methylfumaryl-CoA isomerase: WG74_11810.
- Acetyl-CoA <=> Pyruvate. 2 Reduced ferredoxin + Acetyl-CoA + CO2 + 2 H+ <=> 2 Oxidized ferredoxin + Pyruvate + CoA (R01196, EC 1.2.7.11). Catalysed by 2-oxoglutarate/2-oxoacid ferredoxin oxidoreductase subunit alpha: WG74_11275; 2-oxoglutarate/2-oxoacid ferredoxin oxidoreductase subunit beta: WG74_11270.
- Acetoacetyl-CoA <=> (R)-3-Hydroxybutanoyl-CoA. (R)-3-Hydroxybutanoyl-CoA + NADP+ <=> Acetoacetyl-CoA + NADPH + H+ (R01977, EC 1.1.1.36). Catalysed by acetoacetyl-CoA reductase: WG74_00745.
- (2S)-Ethylmalonyl-CoA <=> (2R)-Ethylmalonyl-CoA (R09979, EC 5.1.99.1). Catalysed by methylmalonyl-CoA/ethylmalonyl-CoA epimerase: WG74_06130, WG74_11515.
- Oxaloacetate + Acetyl-CoA <=> Citrate. Citrate + CoA <=> Acetyl-CoA + H2O + Oxaloacetate (R00351, EC 2.3.3.1). Catalysed by citrate synthase: gltA (WG74_10805).
- Sedoheptulose 1,7-bisphosphate <=> Sedoheptulose 7-phosphate. Sedoheptulose 1,7-bisphosphate + H2O <=> Sedoheptulose 7-phosphate + Orthophosphate (R01845, EC 3.1.3.11, 3.1.3.37). Catalysed by fructose-1,6-bisphosphatase II / sedoheptulose-1,7-bisphosphatase: glpX.
- Cobyrinate <=> Cob(II)yrinate a,c diamide. Cobyrinate + 2 L-Glutamine + 2 ATP + 2 H2O <=> Cob(II)yrinate a,c diamide + 2 L-Glutamate + 2 ADP + 2 Orthophosphate (R05815, EC 6.3.5.11). Catalysed by cobyrinic acid a,c-diamide synthase: WG74_05850.
- 5'-Phosphoribosylglycinamide <=> 5'-Phosphoribosyl-N-formylglycinamide. Formate + ATP + 5'-Phosphoribosylglycinamide <=> ADP + Orthophosphate + 5'-Phosphoribosyl-N-formylglycinamide (R06974, EC 6.3.1.21). Catalysed by phosphoribosylglycinamide formyltransferase 2: purT (WG74_01050).
- 5-Carboxyamino-1-(5-phospho-D-ribosyl)imidazole <=> 1-(5-Phospho-D-ribosyl)-5-amino-4-imidazolecarboxylate (R07405, EC 5.4.99.18). Catalysed by 5-(carboxyamino)imidazole ribonucleotide mutase: purE (WG74_02525).
- 1-(5'-Phosphoribosyl)-5-amino-4-imidazolecarboxamide <=> 1-(5'-Phosphoribosyl)-5-formamido-4-imidazolecarboxamide. 10-Formyltetrahydrofolate + 1-(5'-Phosphoribosyl)-5-amino-4-imidazolecarboxamide <=> Tetrahydrofolate + 1-(5'-Phosphoribosyl)-5-formamido-4-imidazolecarboxamide (R04560, EC 2.1.2.3). Catalysed by phosphoribosylaminoimidazolecarboxamide formyltransferase / IMP cyclohydrolase: purH (WG74_00970).
- 1-(5'-Phosphoribosyl)-5-formamido-4-imidazolecarboxamide <=> IMP. IMP + H2O <=> 1-(5'-Phosphoribosyl)-5-formamido-4-imidazolecarboxamide (R01127, EC 3.5.4.10). Catalysed by phosphoribosylaminoimidazolecarboxamide formyltransferase / IMP cyclohydrolase: purH.
- Dolichyl phosphate D-mannose + [Protein]-L-serine <=> (Man)1 (Ser/Thr)1. Dolichyl phosphate D-mannose + [Protein]-L-serine <=> Dolichyl phosphate + G13027 (R07620, EC 2.4.1.109). Catalysed by dolichyl-phosphate-mannose-protein mannosyltransferase: WG74_14365.
- 5-Oxopentanoate <=> Glutarate. 5-Oxopentanoate + NAD+ + H2O <=> Glutarate + NADH + H+ (R02401, EC 1.2.1.20). Catalysed by succinate-semialdehyde dehydrogenase / glutarate-semialdehyde dehydrogenase: WG74_15095.
- Hydrogenobyrinate <=> Hydrogenobyrinate a,c diamide. Hydrogenobyrinate + 2 L-Glutamine + 2 ATP + 2 H2O <=> Hydrogenobyrinate a,c diamide + 2 Orthophosphate + 2 L-Glutamate + 2 ADP (R05224, EC 6.3.5.9). Catalysed by cobyrinic acid a,c-diamide synthase: WG74_05850.
- 5-Phospho-alpha-D-ribose 1-diphosphate <=> 1-(5-Phospho-D-ribosyl)-ATP. 1-(5-Phospho-D-ribosyl)-ATP + Diphosphate <=> ATP + 5-Phospho-alpha-D-ribose 1-diphosphate (R01071, EC 2.4.2.17). Catalysed by ATP phosphoribosyltransferase: hisG (WG74_08410); ATP phosphoribosyltransferase regulatory subunit: WG74_07805.
- Phosphoribosyl-AMP <=> 5-(5-Phospho-D-ribosylaminoformimino)-1-(5-phosphoribosyl)-imidazole-4-carboxamide. Phosphoribosyl-AMP + H2O <=> 5-(5-Phospho-D-ribosylaminoformimino)-1-(5-phosphoribosyl)-imidazole-4-carboxamide (R04037, EC 3.5.4.19). Catalysed by phosphoribosyl-AMP cyclohydrolase: WG74_09790.
- L-Histidinol <=> L-Histidinal. L-Histidinol + NAD+ <=> L-Histidinal + NADH + H+ (R03012, EC 1.1.1.23). Catalysed by histidinol dehydrogenase: WG74_08405.
- L-Histidinal <=> L-Histidine. L-Histidinal + H2O + NAD+ <=> L-Histidine + NADH + H+ (R01163, EC 1.1.1.23). Catalysed by histidinol dehydrogenase: WG74_08405.
- Glycine <=> L-Serine. 5,10-Methylenetetrahydrofolate + Glycine + H2O <=> Tetrahydrofolate + L-Serine (R00945, EC 2.1.2.1). Catalysed by glycine hydroxymethyltransferase: glyA (WG74_10060).
- alpha-D-Glucose 6-phosphate <=> beta-D-Glucose 6-phosphate (R02739, EC 5.3.1.9). Catalysed by glucose-6-phosphate isomerase: WG74_11565.
- Hydroxymethylbilane <=> Uroporphyrinogen III. Hydroxymethylbilane <=> Uroporphyrinogen III + H2O (R03165, EC 4.2.1.75). Catalysed by uroporphyrinogen-III synthase: WG74_15470.
- Uroporphyrinogen III <=> Coproporphyrinogen III. Uroporphyrinogen III <=> Coproporphyrinogen III + 4 CO2 (R03197, EC 4.1.1.37). Catalysed by uroporphyrinogen decarboxylase: WG74_02680.
- Protoporphyrin <=> Heme. Protoporphyrin + Fe2+ <=> Heme + 2 H+ (R00310, EC 4.98.1.1). Catalysed by protoporphyrin/coproporphyrin ferrochelatase: hemH (WG74_05245).
- Enoylglutaryl-[acp] methyl ester <=> Glutaryl-[acp] methyl ester. Enoylglutaryl-[acp] methyl ester + NADPH + H+ <=> Glutaryl-[acp] methyl ester + NADP+ (R10118, EC 1.3.1.10). Catalysed by enoyl-[acyl-carrier protein] reductase I: WG74_02985.
- Enoylpimeloyl-[acp] methyl ester <=> Pimeloyl-[acyl-carrier protein] methyl ester. Enoylpimeloyl-[acp] methyl ester + NADPH + H+ <=> Pimeloyl-[acyl-carrier protein] methyl ester + NADP+ (R10122, EC 1.3.1.10). Catalysed by enoyl-[acyl-carrier protein] reductase I: WG74_02985.
- Riboflavin <=> FMN. ATP + Riboflavin <=> ADP + FMN (R00549, EC 2.7.1.26). Catalysed by riboflavin kinase / FMN adenylyltransferase: WG74_02545.
- FMN <=> FAD. ATP + FMN <=> Diphosphate + FAD (R00161, EC 2.7.7.2). Catalysed by riboflavin kinase / FMN adenylyltransferase: WG74_02545.
- 1-Deoxy-D-xylulose 5-phosphate + Iminoglycine + Thiocarboxy-[sulfur-carrier protein] <=> 2-[(2R,5Z)-2-Carboxy-4-methylthiazol-5(2H)-ylidene]ethyl phosphate. 1-Deoxy-D-xylulose 5-phosphate + Iminoglycine + Thiocarboxy-[sulfur-carrier protein] <=> 2-[(2R,5Z)-2-Carboxy-4-methylthiazol-5(2H)-ylidene]ethyl phosphate + Sulfur-carrier protein + 2 H2O (R10247, EC 2.8.1.10). Catalysed by thiazole synthase: WG74_03140.
- Aminoimidazole ribotide <=> 4-Amino-2-methyl-5-(phosphooxymethyl)pyrimidine. Aminoimidazole ribotide + S-Adenosyl-L-methionine <=> 4-Amino-2-methyl-5-(phosphooxymethyl)pyrimidine + 5'-Deoxyadenosine + L-Methionine + Formate + CO (R03472, EC 4.1.99.17). Catalysed by phosphomethylpyrimidine synthase: WG74_04345.
- Demethylmenaquinol <=> Menaquinol. Demethylmenaquinol + S-Adenosyl-L-methionine <=> Menaquinol + S-Adenosyl-L-homocysteine (R09736, EC 2.1.1.163). Catalysed by demethylmenaquinone methyltransferase / 2-methoxy-6-polyprenyl-1,4-benzoquinol methylase: ubiE (WG74_03630).
- 2-Methoxy-6-all-trans-polyprenyl-1,4-benzoquinol <=> 5-Methoxy-2-methyl-3-(all-trans-polyprenyl)benzene-1,4-diol. S-Adenosyl-L-methionine + 2-Methoxy-6-all-trans-polyprenyl-1,4-benzoquinol <=> S-Adenosyl-L-homocysteine + 5-Methoxy-2-methyl-3-(all-trans-polyprenyl)benzene-1,4-diol (R09737, EC 2.1.1.201). Catalysed by demethylmenaquinone methyltransferase / 2-methoxy-6-polyprenyl-1,4-benzoquinol methylase: ubiE.
- 4-Phospho-L-aspartate <=> L-Aspartate 4-semialdehyde. L-Aspartate 4-semialdehyde + Orthophosphate + NADP+ <=> 4-Phospho-L-aspartate + NADPH + H+ (R02291, EC 1.2.1.11). Catalysed by aspartate-semialdehyde dehydrogenase: WG74_13475.
- LL-2,6-Diaminoheptanedioate <=> meso-2,6-Diaminoheptanedioate (R02735, EC 5.1.1.7). Catalysed by diaminopimelate epimerase: WG74_12490.
- meso-2,6-Diaminoheptanedioate <=> L-Lysine. meso-2,6-Diaminoheptanedioate <=> L-Lysine + CO2 (R00451, EC 4.1.1.20). Catalysed by diaminopimelate decarboxylase: WG74_07835.
- L-Homoserine <=> O-Succinyl-L-homoserine. Succinyl-CoA + L-Homoserine <=> CoA + O-Succinyl-L-homoserine (R01777, EC 2.3.1.46). Catalysed by homoserine O-acetyltransferase/O-succinyltransferase: metX (WG74_04990).
- L-Homoserine <=> O-Phospho-L-homoserine. ATP + L-Homoserine <=> ADP + O-Phospho-L-homoserine (R01771, EC 2.7.1.39). Catalysed by homoserine kinase type II: WG74_07385.
- 5-Carboxy-2-pentenoyl-CoA <=> (3S)-3-Hydroxyadipyl-CoA. 5-Carboxy-2-pentenoyl-CoA + H2O <=> (3S)-3-Hydroxyadipyl-CoA (R06942, EC 4.2.1.17). Catalysed by enoyl-CoA hydratase: WG74_04180.
- Coproporphyrin III <=> Fe-coproporphyrin III. Fe-coproporphyrin III + 2 H+ <=> Coproporphyrin III + Fe2+ (R11329, EC 4.99.1.9). Catalysed by protoporphyrin/coproporphyrin ferrochelatase: hemH.
- L-Tryptophan <=> L-Formylkynurenine. L-Tryptophan + Oxygen <=> L-Formylkynurenine (R00678, EC 1.13.11.11). Catalysed by tryptophan 2,3-dioxygenase: WG74_02000.
- Deamino-NAD+ <=> NAD+. ATP + Deamino-NAD+ + L-Glutamine + H2O <=> AMP + Diphosphate + NAD+ + L-Glutamate (R00257, EC 6.3.5.1). Catalysed by NAD+ synthase (glutamine-hydrolysing): nadE (WG74_14435).
- D-Glyceraldehyde 3-phosphate + Pyruvate <=> 1-Deoxy-D-xylulose 5-phosphate. Pyruvate + D-Glyceraldehyde 3-phosphate <=> 1-Deoxy-D-xylulose 5-phosphate + CO2 (R05636, EC 2.2.1.7). Catalysed by 1-deoxy-D-xylulose-5-phosphate synthase: WG74_00955.
- 1-Hydroxy-2-methyl-2-butenyl 4-diphosphate <=> Isopentenyl diphosphate. 1-Hydroxy-2-methyl-2-butenyl 4-diphosphate + 2 Reduced ferredoxin + 2 H+ <=> Isopentenyl diphosphate + 2 Oxidized ferredoxin + H2O (R05884, EC 1.17.7.4). Catalysed by 4-hydroxy-3-methylbut-2-en-1-yl diphosphate reductase: ispH (WG74_07390).
- Anthraniloyl-CoA <=> 2-Methylquinolin-4-ol. Anthraniloyl-CoA + 2 Malonyl-CoA <=> 2-Methylquinolin-4-ol + 3 CO2 + 3 CoA (R12049, EC 2.3.1.-). Catalysed by acyl carrier protein: WG74_04905.
- Indoleglycerol phosphate <=> Indole. Indoleglycerol phosphate <=> Indole + D-Glyceraldehyde 3-phosphate (R02340, EC 4.2.1.20). Catalysed by tryptophan synthase alpha chain: trpA.
- D-4'-Phosphopantothenate <=> (R)-4'-Phosphopantothenoyl-L-cysteine. CTP + D-4'-Phosphopantothenate + L-Cysteine <=> CMP + Diphosphate + (R)-4'-Phosphopantothenoyl-L-cysteine (R04231, EC 6.3.2.5). Catalysed by phosphopantothenoylcysteine decarboxylase / phosphopantothenate---cysteine ligase: WG74_03640.
- (R)-4'-Phosphopantothenoyl-L-cysteine <=> Pantetheine 4'-phosphate. (R)-4'-Phosphopantothenoyl-L-cysteine <=> Pantetheine 4'-phosphate + CO2 (R03269, EC 4.1.1.36). Catalysed by phosphopantothenoylcysteine decarboxylase / phosphopantothenate---cysteine ligase: WG74_03640.
- 7-Carboxy-7-carbaguanine <=> 7-Cyano-7-carbaguanine. 2 ATP + Ammonia + 7-Carboxy-7-carbaguanine <=> 2 AMP + 2 Diphosphate + 7-Cyano-7-carbaguanine (R09978, EC 6.3.4.20). Catalysed by 7-cyano-7-deazaguanine synthase: WG74_02225.
- Phosphoenolpyruvate + D-Erythrose 4-phosphate <=> 2-Dehydro-3-deoxy-D-arabino-heptonate 7-phosphate. Phosphoenolpyruvate + D-Erythrose 4-phosphate + H2O <=> 2-Dehydro-3-deoxy-D-arabino-heptonate 7-phosphate + Orthophosphate (R01826, EC 2.5.1.54). Catalysed by 3-deoxy-7-phosphoheptulonate synthase: WG74_14675.
- Acetate <=> Acetyl-CoA. ATP + Acetate + CoA <=> AMP + Diphosphate + Acetyl-CoA (R00235, EC 6.2.1.1). Catalysed by acetyl-CoA synthetase: WG74_05430, WG74_13025.
- D-Glucose 1-phosphate <=> UDP-glucose. UTP + D-Glucose 1-phosphate <=> Diphosphate + UDP-glucose (R00289, EC 2.7.7.9). Catalysed by UTP--glucose-1-phosphate uridylyltransferase: WG74_00775.
- O-Phospho-4-hydroxy-L-threonine <=> 2-Amino-3-oxo-4-phosphonooxybutyrate. O-Phospho-4-hydroxy-L-threonine + NAD+ <=> 2-Amino-3-oxo-4-phosphonooxybutyrate + NADH + H+ (R05681, EC 1.1.1.262). Catalysed by 4-hydroxythreonine-4-phosphate dehydrogenase: pdxA (WG74_15275).
- 2-Amino-3-oxo-4-phosphonooxybutyrate <=> 3-Amino-2-oxopropyl phosphate. 2-Amino-3-oxo-4-phosphonooxybutyrate <=> 3-Amino-2-oxopropyl phosphate + CO2 (R07406, EC 1.1.1.262). Catalysed by 4-hydroxythreonine-4-phosphate dehydrogenase: pdxA.
- IMP <=> Inosine. IMP + H2O <=> Inosine + Orthophosphate (R01126, EC 3.1.3.5). Catalysed by 5'-nucleotidase: WG74_00335; 5'/3'-nucleotidase: WG74_06885.
- AMP <=> Adenosine. AMP + H2O <=> Adenosine + Orthophosphate (R00183, EC 3.1.3.5). Catalysed by 5'-nucleotidase: WG74_00335; 5'/3'-nucleotidase: WG74_06885.
- Hypoxanthine <=> Xanthine. Hypoxanthine + NAD+ + H2O <=> Xanthine + NADH + H+ (R01768, EC 1.17.1.4). Catalysed by xanthine dehydrogenase YagT iron-sulfur-binding subunit: WG74_06645.
- Xanthine <=> Urate. Xanthine + NAD+ + H2O <=> Urate + NADH + H+ (R02103, EC 1.17.1.4). Catalysed by xanthine dehydrogenase YagT iron-sulfur-binding subunit: WG74_06645.
- Thiamin monophosphate <=> Thiamine. Thiamin monophosphate + H2O <=> Thiamine + Orthophosphate (R02135, EC 3.1.3.1). Catalysed by alkaline phosphatase: WG74_00585.
- 2-trans,6-trans-Farnesal <=> Farnesoic acid. 2-trans,6-trans-Farnesal + NAD+ + H2O <=> Farnesoic acid + NADH + H+ (R08146, EC 1.2.1.3). Catalysed by aldehyde dehydrogenase (NAD+): WG74_06035, WG74_06050.
- (S)-Malate <=> Glyoxylate. (S)-Malate + CoA <=> Acetyl-CoA + H2O + Glyoxylate (R00472, EC 2.3.3.9). Catalysed by malate synthase: WG74_06685.
- L-Threonine <=> 2-Oxobutanoate. L-Threonine <=> 2-Oxobutanoate + Ammonia (R00996, EC 4.3.1.19). Catalysed by threonine dehydratase: WG74_07460, WG74_11710.
- Ammonia <=> L-Glutamine. ATP + L-Glutamate + Ammonia <=> ADP + Orthophosphate + L-Glutamine (R00253, EC 6.3.1.2). Catalysed by glutamine synthetase: glnA (WG74_07490).
- 4-Maleylacetoacetate <=> 4-Fumarylacetoacetate (R03181, EC 5.2.1.2). Catalysed by maleylacetoacetate isomerase: WG74_15520.
- 4-Fumarylacetoacetate <=> Acetoacetate + Fumarate. Acetoacetate + Fumarate <=> 4-Fumarylacetoacetate + H2O (R01364, EC 3.7.1.2). Catalysed by fumarylacetoacetate (FAA) hydrolase: WG74_15525.
- (R)-Pantoate + beta-Alanine <=> Pantothenate. ATP + (R)-Pantoate + beta-Alanine <=> AMP + Diphosphate + Pantothenate (R02473, EC 6.3.2.1). Catalysed by pantoate--beta-alanine ligase: WG74_02420.
- 3-Oxopropanoate <=> Acetyl-CoA. 3-Oxopropanoate + CoA + NAD+ <=> Acetyl-CoA + CO2 + NADH + H+ (R00705, EC 1.2.1.18, 1.2.1.27). Catalysed by malonate-semialdehyde dehydrogenase (acetylating) / methylmalonate-semialdehyde dehydrogenase: WG74_04235.
- 3-Oxopropanoate <=> Acetyl-CoA. 3-Oxopropanoate + CoA + NADP+ <=> Acetyl-CoA + CO2 + NADPH + H+ (R00706, EC 1.2.1.18). Catalysed by malonate-semialdehyde dehydrogenase (acetylating) / methylmalonate-semialdehyde dehydrogenase: WG74_04235.
- N-Succinyl-L-glutamate 5-semialdehyde <=> N-Succinyl-L-glutamate. N-Succinyl-L-glutamate 5-semialdehyde + NAD+ + H2O <=> N-Succinyl-L-glutamate + NADH + H+ (R05049, EC 1.2.1.71). Catalysed by succinylglutamic semialdehyde dehydrogenase: astD (WG74_08930).
- (8S)-3',8-Cyclo-7,8-dihydroguanosine 5'-triphosphate <=> Precursor Z. (8S)-3',8-Cyclo-7,8-dihydroguanosine 5'-triphosphate + H2O <=> Precursor Z + Diphosphate (R11372, EC 4.6.1.17). Catalysed by cyclic pyranopterin monophosphate synthase: moaC (WG74_10780).
- Precursor Z <=> Molybdopterin. Precursor Z + 2 Thiocarboxy-[sulfur-carrier protein] <=> Molybdopterin + 2 Sulfur-carrier protein (R09395, EC 2.8.1.12). Catalysed by molybdopterin synthase catalytic subunit: WG74_08870.
- L-Serine <=> Pyruvate. L-Serine <=> Pyruvate + Ammonia (R00220, EC 4.3.1.19). Catalysed by threonine dehydratase: WG74_07460, WG74_11710.
- 3-Aminopropanal <=> beta-Alanine. 3-Aminopropanal + NAD+ + H2O <=> beta-Alanine + NADH + H+ (R00904, EC 1.2.1.3). Catalysed by aldehyde dehydrogenase (NAD+): WG74_06035, WG74_06050.
- ADP <=> ATP. ATP + NDP <=> ADP + Nucleoside triphosphate (R00331, EC 2.7.4.6). Catalysed by nucleoside-diphosphate kinase: ndk.
- N4-Acetylaminobutanal <=> 4-Acetamidobutanoate. N4-Acetylaminobutanal + NAD+ + H2O <=> 4-Acetamidobutanoate + NADH + H+ (R05050, EC 1.2.1.3). Catalysed by aldehyde dehydrogenase (NAD+): WG74_06035, WG74_06050.
- 6-Phospho-D-gluconate <=> 2-Dehydro-3-deoxy-6-phospho-D-gluconate. 6-Phospho-D-gluconate <=> 2-Dehydro-3-deoxy-6-phospho-D-gluconate + H2O (R02036, EC 4.2.1.12). Catalysed by phosphogluconate dehydratase: WG74_05355.
- L-Glutamyl 5-phosphate <=> L-Glutamate 5-semialdehyde. L-Glutamate 5-semialdehyde + Orthophosphate + NADP+ <=> L-Glutamyl 5-phosphate + NADPH + H+ (R03313, EC 1.2.1.41). Catalysed by glutamate-5-semialdehyde dehydrogenase: proA (WG74_13290).
- Sulfate <=> Adenylyl sulfate. ATP + Sulfate <=> Diphosphate + Adenylyl sulfate (R00529, EC 2.7.7.4). Catalysed by bifunctional enzyme CysN/CysC: WG74_02435; sulfate adenylyltransferase subunit 2: WG74_02430.
- Adenylyl sulfate <=> 3'-Phosphoadenylyl sulfate. ATP + Adenylyl sulfate <=> ADP + 3'-Phosphoadenylyl sulfate (R00509, EC 2.7.1.25). Catalysed by bifunctional enzyme CysN/CysC: WG74_02435.
- 2,5-Dioxopentanoate <=> 2-Oxoglutarate. 2,5-Dioxopentanoate + NADP+ + H2O <=> 2-Oxoglutarate + NADPH + H+ (R00264, EC 1.2.1.3). Catalysed by aldehyde dehydrogenase (NAD+): WG74_06035, WG74_06050.
- GMP <=> Guanosine. GMP + H2O <=> Guanosine + Orthophosphate (R01227, EC 3.1.3.5). Catalysed by 5'-nucleotidase: WG74_00335; 5'/3'-nucleotidase: WG74_06885.
- delta-Carotene <=> alpha-Carotene (R06962, EC 5.5.1.19). Catalysed by lycopene beta-cyclase: WG74_04300.
- Succinate semialdehyde <=> Succinate. Succinate semialdehyde + NAD+ + H2O <=> Succinate + NADH + H+ (R00713, EC 1.2.1.16). Catalysed by succinate-semialdehyde dehydrogenase / glutarate-semialdehyde dehydrogenase: WG74_15095.
- Succinate semialdehyde <=> Succinate. Succinate semialdehyde + NADP+ + H2O <=> Succinate + NADPH + H+ (R00714, EC 1.2.1.16, 1.2.1.79). Catalysed by succinate-semialdehyde dehydrogenase / glutarate-semialdehyde dehydrogenase: WG74_15095.
- UDP-glucuronate <=> UDP-D-galacturonate (R01385, EC 5.1.3.6). Catalysed by UDP-glucuronate 4-epimerase: WG74_02955.
- Ubiquinone + NADH + H+ => Ubiquinol + NAD+. Ubiquinone + NADH + H+ + 4 H+ <=> Ubiquinol + NAD+ + 4 H+ (R11945, EC 7.1.1.2). Catalysed by NADH-quinone oxidoreductase subunit A: WG74_10950; NADH-quinone oxidoreductase subunit B: WG74_10945; NADH-quinone oxidoreductase subunit D: WG74_10930; NADH-quinone oxidoreductase subunit G: WG74_10890; NADH-quinone oxidoreductase subunit I: WG74_10875.
- 2-Oxoadipate <=> Glutaryl-CoA. 2-Oxoadipate + CoA + NAD+ <=> Glutaryl-CoA + CO2 + NADH + H+ (R01933, EC 1.2.1.-). Catalysed by dihydrolipoyl dehydrogenase: WG74_09490, WG74_14085.
- (2E)-Octadecenoyl-[acp] <=> Octadecanoyl-[acyl-carrier protein]. (2E)-Octadecenoyl-[acp] + NADH + H+ <=> Octadecanoyl-[acyl-carrier protein] + NAD+ (R07765, EC 1.3.1.9). Catalysed by enoyl-[acyl-carrier protein] reductase I: WG74_02985.
- Retinol <=> Retinal. Retinol + NAD+ <=> Retinal + NADH + H+ (R02124, EC 1.1.1.1). Catalysed by S-(hydroxymethyl)glutathione dehydrogenase / alcohol dehydrogenase: WG74_04110.
- Pantetheine 4'-phosphate <=> Dephospho-CoA. Dephospho-CoA + H2O <=> Pantetheine 4'-phosphate + AMP (R03036, EC 3.6.1.9). Catalysed by nucleoside triphosphate diphosphatase: mazG (WG74_09425).
- Propanoyl-CoA <=> Enzyme N6-(S-propyldihydrolipoyl)lysine. Propanoyl-CoA + Enzyme N6-(dihydrolipoyl)lysine <=> CoA + Enzyme N6-(S-propyldihydrolipoyl)lysine (R10998, EC 2.3.1.168). Catalysed by 2-oxoisovalerate dehydrogenase E2 component (dihydrolipoyl transacylase): WG74_10490.
- L-Glutamate <=> L-Glutamine. L-Glutamine + H2O <=> L-Glutamate + Ammonia (R00256, EC 6.3.5.5). Catalysed by carbamoyl-phosphate synthase large subunit: WG74_10005; carbamoyl-phosphate synthase small subunit: WG74_10020.
- L-Glutamate <=> D-Glutamate (R00260, EC 5.1.1.3). Catalysed by glutamate racemase: WG74_11635.
- Acetate <=> Acetyl-CoA. ATP + Acetate + CoA <=> ADP + Acetyl-CoA + Orthophosphate (R00229, EC 6.2.1.13). Catalysed by acetate---CoA ligase (ADP-forming): WG74_06030.
- Acetate <=> Acetyl adenylate. ATP + Acetate <=> Diphosphate + Acetyl adenylate (R00316, EC 6.2.1.1). Catalysed by acetyl-CoA synthetase: WG74_05430, WG74_13025.
- Acetyl adenylate <=> Acetyl-CoA. Acetyl adenylate + CoA <=> AMP + Acetyl-CoA (R00236, EC 6.2.1.1). Catalysed by acetyl-CoA synthetase: WG74_05430, WG74_13025.
- Acetaldehyde <=> Acetate. Acetaldehyde + NAD+ + H2O <=> Acetate + NADH + H+ (R00710, EC 1.2.1.3). Catalysed by aldehyde dehydrogenase (NAD+): WG74_06035, WG74_06050.
- alpha-D-Ribose 1,2-cyclic phosphate 5-phosphate <=> D-Ribose 1,5-bisphosphate. alpha-D-Ribose 1,2-cyclic phosphate 5-phosphate + H2O <=> D-Ribose 1,5-bisphosphate (R10205, EC 3.1.4.55). Catalysed by phosphoribosyl 1,2-cyclic phosphate phosphodiesterase: WG74_09435.
- Pyruvate <=> Acetyl-CoA. Pyruvate + CoA + NAD+ <=> Acetyl-CoA + CO2 + NADH + H+ (R00209, EC 1.2.1.104). Catalysed by dihydrolipoyl dehydrogenase: WG74_09490, WG74_14085; pyruvate dehydrogenase E2 component (dihydrolipoyllysine-residue acetyltransferase): WG74_05640, WG74_09505.
- D-Alanine <=> D-Alanyl-D-alanine. ATP + 2 D-Alanine <=> ADP + Orthophosphate + D-Alanyl-D-alanine (R01150, EC 6.3.2.4). Catalysed by D-alanine-D-alanine ligase: WG74_07640.
- Pyruvate <=> Mercaptopyruvate. Mercaptopyruvate + Thioredoxin <=> Hydrogen sulfide + Pyruvate + Thioredoxin disulfide (R03105, EC 2.8.1.2). Catalysed by thiosulfate/3-mercaptopyruvate sulfurtransferase: sseA (WG74_07735).
- 2-Oxoglutarate <=> Succinyl-CoA. 2-Oxoglutarate + CoA + NAD+ <=> Succinyl-CoA + CO2 + NADH + H+ (R08549, EC 1.2.1.105). Catalysed by 2-oxoglutarate dehydrogenase E1 component: sucA; dihydrolipoyl dehydrogenase: WG74_09490, WG74_14085.
- 2-Methylpropanoyl-CoA <=> 2-Methylprop-2-enoyl-CoA. 2-Methylpropanoyl-CoA + Acceptor <=> 2-Methylprop-2-enoyl-CoA + Reduced acceptor (R02661, EC 1.3.8.7). Catalysed by acyl-CoA dehydrogenase: WG74_12910.
- 2-Methylprop-2-enoyl-CoA <=> (S)-3-Hydroxyisobutyryl-CoA. 2-Methylprop-2-enoyl-CoA + H2O <=> (S)-3-Hydroxyisobutyryl-CoA (R04224, EC 4.2.1.17). Catalysed by enoyl-CoA hydratase: WG74_04180.
- (S)-Methylmalonate semialdehyde <=> Propanoyl-CoA. (S)-Methylmalonate semialdehyde + CoA + NAD+ <=> Propanoyl-CoA + CO2 + NADH + H+ (R00935, EC 1.2.1.27). Catalysed by malonate-semialdehyde dehydrogenase (acetylating) / methylmalonate-semialdehyde dehydrogenase: WG74_04235.
- (S)-Methylmalonate semialdehyde <=> Methylmalonate. (S)-Methylmalonate semialdehyde + NAD+ + H2O <=> Methylmalonate + NADH + H+ (R03869, EC 1.2.1.3). Catalysed by aldehyde dehydrogenase (NAD+): WG74_06035, WG74_06050.
